poly(ribitol phosphate) wall teichoic acid biosynthesis I (B. subtilis) in an organism or community that the file does not name
Subsystem of miBC2022_Anaerotardibacter_muris_CLA_AA_M13-draft (thh32/MiMiC2), a genome-scale metabolic model of an organism or community that the file does not name. It holds 4 reactions and 15 genes.

reaction | equation | compartment | EC | gene rule | PMID
ATP phosphohydrolase (protein-secreting) | H2O + ATP → H+ + ADP + Phosphate | cytosol | 7.6.2.2, 3.6.3.44 | ((NODE_1_length_475860_cov_74.251346_254962_253169 or NODE_1_length_475860_cov_74.251346_28631_27972 or NODE_2_length_297936_cov_54.711142_97685_95856 or NODE_2_length_297936_cov_54.711142_245199_245930 or NODE_3_length_236490_cov_50.923722_32672_34321 or NODE_4_length_184267_cov_51.118079_123607_121790 or NODE_4_length_184267_cov_51.118079_125528_123798 or NODE_5_length_169996_cov_67.907809_135261_134515 or NODE_5_length_169996_cov_67.907809_818_75 or NODE_5_length_169996_cov_67.907809_29327_30115) and NODE_2_length_297936_cov_54.711142_106795_105248 and NODE_2_length_297936_cov_54.711142_104214_102877 and NODE_3_length_236490_cov_50.923722_31110_32597 and NODE_8_length_82720_cov_50.464068_215_3094) or NODE_2_length_297936_cov_54.711142_185426_186115 | -
Teichoic acid (unsubstituted) export | Prenol-45n teichoic acid + Peptidoglycan polymer (n-1 subunits) ⇌ H+ + Undecaprenylphosphate + glycerol teichoic acid (n=45), linked, unsubstituted | cytosol | 7.5.2.4, 3.6.3.40 | NODE_2_length_297936_cov_54.711142_185426_186115 | -
Teichoic acid (glucose substituted) export | Peptidoglycan polymer (n-1 subunits) + Prenol-45n teichoic acid-glucose substituted ⇌ H+ + Undecaprenylphosphate + glycerol teichoic acid (n=45), linked, glucose substituted | cytosol | 7.5.2.4, 3.6.3.40 | NODE_2_length_297936_cov_54.711142_185426_186115 | -
Teichoic acid (D-alanine substituted) export | Peptidoglycan polymer (n-1 subunits) + Prenol-45n teichoic acid-alanine substituted ⇌ H+ + Undecaprenylphosphate + glycerol teichoic acid (n=45), linked, D-ala substituted | cytosol | 7.5.2.4, 3.6.3.40 | NODE_2_length_297936_cov_54.711142_185426_186115 | -

Genes: NODE_1_length_475860_cov_74.251346_254962_253169, NODE_1_length_475860_cov_74.251346_28631_27972, NODE_2_length_297936_cov_54.711142_97685_95856, NODE_2_length_297936_cov_54.711142_245199_245930, NODE_3_length_236490_cov_50.923722_32672_34321, NODE_4_length_184267_cov_51.118079_123607_121790, NODE_4_length_184267_cov_51.118079_125528_123798, NODE_5_length_169996_cov_67.907809_135261_134515, NODE_5_length_169996_cov_67.907809_818_75, NODE_5_length_169996_cov_67.907809_29327_30115, NODE_2_length_297936_cov_54.711142_106795_105248, NODE_2_length_297936_cov_54.711142_104214_102877, NODE_3_length_236490_cov_50.923722_31110_32597, NODE_8_length_82720_cov_50.464068_215_3094, NODE_2_length_297936_cov_54.711142_185426_186115